De Novo Triacylglycerol Biosynthesis TG(20:0/20:4(5Z,8Z,11Z,14Z)/20:4(5Z,8Z,11Z,14Z)) (SMP0086363, PW087382)

Organism: Caenorhabditis elegans
Category: Metabolic

Description
A triglyceride (TG, triacylglycerol, TAG, or triacylglyceride) is an ester derived from glycerol and three fatty acids. Triglycerides are the main constituents of body fat in humans and other animals, as well as vegetable fat (Wikipedia). De novo biosynthesis of triglycerides is also known as the phosphatidic acid pathway. All membrane-localized enzymes are coloured dark green in the image. First, dihydroxyacetone phosphate (or glycerone phosphate) from glycolysis is used by the cytoplasmic enzyme glycerol-3-phosphate dehydrogenase [NAD(+)] to synthesize sn-glycerol 3-phosphate. Second, the mitochondrial outer membrane enzyme glycerol-3-phosphate acyltransferase esterifies an acyl-group to the sn-1 position of sn-glycerol 3-phosphate to form 1-acyl-sn-glycerol 3-phosphate (lysophosphatidic acid or LPA). The next three steps are localized to the endoplasmic reticulum membrane. The enzyme 1-acyl-sn-glycerol-3-phosphate acyltransferase converts LPA into phosphatidic acid (1,2-diacyl-sn-glycerol 3-phosphate) by esterifying an acyl-group to the sn-2 position of the glycerol backbone. Next, phosphatidate phosphatase catalyzes the conversion of phosphatidic acid into diacylglycerol. Last, the enzyme diacylglycerol O-acyltransferase synthesizes triacylglycerol from diacylglycerol and a fatty acyl-CoA.

Steps
1. NADH + Dihydroxyacetone phosphate + Hydrogen Ion => NAD + Glycerol 3-phosphate; enzyme: Glycerol-3-phosphate dehydrogenase [NAD(+)], cytoplasmic (gpdh-2)
2. Eicosanoyl-CoA + Glycerol 3-phosphate => Coenzyme A + LPA(20:0/0:0); enzyme: Probable glycerol-3-phosphate acyltransferase, mitochondrial (acl-6)
3. Transport: LPA(20:0/0:0) [Mitochondrial Outer Membrane] => LPA(20:0/0:0) [Endoplasmic Reticulum Membrane]
4. LPA(20:0/0:0) + Arachidonyl-CoA => Coenzyme A + PA(20:0/20:4(5Z,8Z,11Z,14Z)); enzyme: Putative 1-acyl-sn-glycerol-3-phosphate acyltransferase acl-1 (acl-1)
5. Water + PA(20:0/20:4(5Z,8Z,11Z,14Z)) => DG(20:0/20:4(5Z,8Z,11Z,14Z)/0:0) + Phosphate; enzyme: LiPIN (Mammalian lipodystrophy associated) homolog (lpin-1)
6. Arachidonyl-CoA + DG(20:0/20:4(5Z,8Z,11Z,14Z)/0:0) => Coenzyme A + TG(20:0/20:4(5Z,8Z,11Z,14Z)/20:4(5Z,8Z,11Z,14Z))[iso3]; enzyme: O-acyltransferase (mboa-2)

Linked pathways
Glycolysis via Dihydroxyacetone phosphate

Proteins
Probable glycerol-3-phosphate dehydrogenase 2 (gpdh-2, P34517); O-acyltransferase (mboa-2, Q9NCE1); LiPIN (Mammalian lipodystrophy associated) homolog (lpin-1, Q9XXT5); Putative 1-acyl-sn-glycerol-3-phosphate acyltransferase acl-1 (acl-1, Q93841); Probable glycerol-3-phosphate acyltransferase, mitochondrial (acl-6, Q22949)

Metabolites
Arachidonyl-CoA; Coenzyme A; DG(20:0/20:4(5Z,8Z,11Z,14Z)/0:0); Dihydroxyacetone phosphate; Eicosanoyl-CoA; Glycerol 3-phosphate; Hydrogen Ion; LPA(20:0/0:0); NAD; NADH; PA(20:0/20:4(5Z,8Z,11Z,14Z)); Phosphate; TG(20:0/20:4(5Z,8Z,11Z,14Z)/20:4(5Z,8Z,11Z,14Z))[iso3]; Water